Peptidoglycan biosynthesis in Haemophilus influenzae Rd KW20
Subsystem of No description (dengxiao01/model_contorl), a genome-scale metabolic model of Haemophilus influenzae Rd KW20. It holds 3 reactions and 3 genes.
The model file names no subsystems; reactions are grouped by the subsystem or pathway that their identifiers have in BiGG, VMH, KEGG or MetaCyc, so a group may be only a fragment of its pathway.

1. mnxr109723, EC 3.6.1.27
   di-trans,octa-cis-undecaprenyl diphosphate + H2O <=> H(+) + di-trans,octa-cis-undecaprenyl phosphate + phosphate  (generic compartment 1)
   Genes: pgpB;HI_0211
   Rhea 28094, 28095; KEGG R05627; MetaNetX MNXR109723

2. mnxr109725, EC 2.7.8.13
   UMP + di-trans-octa-cis-undecaprenyl diphospho-N-acetyl-alpha-D-muramoyl-L-alanyl-D-glutamyl-meso-2,6-diaminopimeloyl-D-alanyl-D-alanine <=> UDP-N-acetyl-alpha-D-muramoyl-L-alanyl-gamma-D-glutamyl-meso-2,6-diaminopimeloyl-D-alanyl-D-alanine + di-trans,octa-cis-undecaprenyl phosphate  (generic compartment 1)
   Genes: mraY;HI_1135
   Rhea 28386, 28387; KEGG R05630; MetaNetX MNXR109725

3. mnxr151860, EC 2.4.1.227
   UDP + H(+) + di-trans-octa-cis-undecaprenyl diphospho-[N-acetyl-alpha-D-glucosaminyl-(1->4)]-N-acetyl-alpha-D-muramoyl-L-alanyl-D-glutamyl-meso-2,6-diaminopimeloyl-D-alanyl-D-alanine <=> UDP-N-acetyl-alpha-D-glucosamine + di-trans-octa-cis-undecaprenyl diphospho-N-acetyl-alpha-D-muramoyl-L-alanyl-D-glutamyl-meso-2,6-diaminopimeloyl-D-alanyl-D-alanine  (generic compartment 1)
   Genes: murG;HI_1138
   Rhea 31227, 31228; KEGG R05032; MetaNetX MNXR151860